28118.6 (emmamglass/Bacterial_Pathogens_GENRE_Database): Phosphonate and phosphinate metabolism
Organism: Odoribacter splanchnicus
3 reactions and 4 genes.
The model file names no subsystems; reactions are grouped by the subsystem or pathway that their identifiers have in BiGG, VMH, KEGG or MetaCyc, so a group may be only a fragment of its pathway.
The model names genes by KEGG entries, such as pdi:BDI_2851. These are probably homologs, not this organism's own genes.

- Ciliatine + Pyruvate <=> Phosphonoacetaldehyde + L-Alanine in the cytosol. (2-Aminoethyl)phosphonate:pyruvate aminotransferase (EC 2.6.1.37), encoded by pdi:BDI_2851 or bdo:EL88_08085.
- Phosphonoacetaldehyde + H2O => Phosphate + H+ + Acetaldehyde in the cytosol. 2-Phosphonoacetaldehyde phosphonohydrolase (EC 3.11.1.1), encoded by osp:Odosp_3051.
- Fosfonet + H2O => Phosphate + Acetate + H+ in the cytosol. Phosphonoacetate phosphonohydrolase (EC 3.11.1.2), encoded by sphx:E5675_16840.